lane122s000532_bin.1.p (franciscozorrilla/soil_auxo): Valine, leucine, and isoleucine metabolism
Organism: an organism or community that the file does not name
19 reactions and 18 genes.
The model file names no subsystems; reactions are grouped by the subsystem or pathway that their identifiers have in BiGG, VMH, KEGG or MetaCyc, so a group may be only a fragment of its pathway.

- H+ + 2 Pyruvate → (S)-2-Acetolactate + CO2 in the cytosol. Acetolactate synthase (EC 2.2.1.6), encoded by NODE_2_length_1413223_cov_135_813849_915 or NODE_5_length_267825_cov_149_979145_141 or (NODE_2_length_1413223_cov_135_813849_522 and NODE_2_length_1413223_cov_135_813849_523). Rhea 25249, 25250; KEGG R00226; MetaNetX MNXR95271.
- (R)-2,3-Dihydroxy-3-methylbutanoate + Nicotinamide adenine dinucleotide phosphate ⇌ (S)-2-Acetolactate + H+ + Nicotinamide adenine dinucleotide phosphate - reduced in the cytosol. Ketol-acid reductoisomerase (2,3-dihydroxy-3-methylbutanoate) (EC 1.1.1.383, 1.1.1.86), encoded by NODE_2_length_1413223_cov_135_813849_524 or NODE_2_length_1413223_cov_135_813849_917. Rhea 22068, 22069; KEGG R04439; MetaNetX MNXR97523.
- 2 Isobutyryl-CoA + O2 → 2 2-Methylprop-2-enoyl-CoA + 2 H2O in the cytosol. Acyl CoA dehydrogenase  isobutyryl CoA (EC 1.3.99.2), encoded by NODE_2_length_1413223_cov_135_813849_105 or NODE_3_length_604838_cov_116_876490_601 or NODE_3_length_604838_cov_116_876490_83. MetaNetX MNXR95362.
- (R)-2,3-Dihydroxy-3-methylbutanoate → 3-Methyl-2-oxobutanoate + H2O in the cytosol. Dihydroxy-acid dehydratase (2,3-dihydroxy-3-methylbutanoate) (EC 4.2.1.9), encoded by NODE_2_length_1413223_cov_135_813849_918. Rhea 24809, 24810; KEGG R04441; MetaNetX MNXR97358.
- 3-Methyl-2-oxobutanoate + Acetyl-CoA + H2O → 3-Carboxy-3-hydroxy-4-methylpentanoate + Coenzyme A + H+ in the cytosol. 2-isopropylmalate synthase (EC 2.3.3.13), encoded by NODE_2_length_1413223_cov_135_813849_525. Rhea 21524, 21525; KEGG R01213; MetaNetX MNXR100879.
- 2-Isopropylmaleate + H2O ⇌ 3-Carboxy-3-hydroxy-4-methylpentanoate in the cytosol. 2-isopropylmalate hydratase (EC 4.2.1.33), encoded by NODE_2_length_1413223_cov_135_813849_527 and NODE_2_length_1413223_cov_135_813849_528. Rhea 16293, 16294; KEGG R03968; MetaNetX MNXR100826.
- H2O + Nicotinamide adenine dinucleotide + L-Valine ⇌ 3-Methyl-2-oxobutanoate + H+ + Nicotinamide adenine dinucleotide - reduced + Ammonium in the cytosol. Valine dehydrogenase (EC 1.4.1.23, 1.4.1.9), encoded by NODE_1_length_1542392_cov_147_430823_720. Rhea 30763, 30764; KEGG R01434; MetaNetX MNXR105183.
- 2-Oxoglutarate + L-Valine ⇌ 3-Methyl-2-oxobutanoate + L-Glutamate in the cytosol. Valine transaminase (EC 2.6.1.42, 2.6.1.6), encoded by NODE_2_length_1413223_cov_135_813849_914. Rhea 24813, 24814; KEGG R01214; MetaNetX MNXR96230.
- 2-Oxoglutarate + L-Isoleucine ⇌ (S)-3-Methyl-2-oxopentanoate + L-Glutamate in the cytosol. Isoleucine transaminase (EC 2.6.1.42), encoded by NODE_2_length_1413223_cov_135_813849_914. Rhea 24801, 24802; KEGG R02199; MetaNetX MNXR96228.
- 2-Oxoglutarate + L-Leucine ⇌ 4-Methyl-2-oxopentanoate + L-Glutamate in the cytosol. Leucine transaminase (EC 2.6.1.42, 2.6.1.6, 2.6.1.67), encoded by NODE_2_length_1413223_cov_135_813849_914. Rhea 18321, 18322; KEGG R01090; MetaNetX MNXR96229.
- H2O + L-Leucine + Nicotinamide adenine dinucleotide ⇌ 4-Methyl-2-oxopentanoate + H+ + Nicotinamide adenine dinucleotide - reduced + Ammonium in the cytosol. L leucine dehydrogenase (EC 1.4.1.9), encoded by NODE_1_length_1542392_cov_147_430823_720. Rhea 12220, 12221; KEGG R01088; MetaNetX MNXR101096.
- 3-Carboxy-2-hydroxy-4-methylpentanoate + Nicotinamide adenine dinucleotide → 3-Carboxy-4-methyl-2-oxopentanoate + H+ + Nicotinamide adenine dinucleotide - reduced in the cytosol. 3-isopropylmalate dehydrogenase (EC 1.1.1.85), encoded by NODE_2_length_1413223_cov_135_813849_526. Rhea 10892, 10893; KEGG R04426; MetaNetX MNXR100878.
- 3-Carboxy-4-methyl-2-oxopentanoate + H+ → 4-Methyl-2-oxopentanoate + CO2 in the cytosol. 2-Oxo-4-methyl-3-carboxypentanoate decarboxylation (EC 1.1.1.85), spontaneous (no gene). Rhea 25078, 25079; KEGG R01652; MetaNetX MNXR102180.
- 3-Carboxy-2-hydroxy-4-methylpentanoate ⇌ 2-Isopropylmaleate + H2O in the cytosol. 3-isopropylmalate dehydratase (EC 4.2.1.33), encoded by NODE_2_length_1413223_cov_135_813849_527 and NODE_2_length_1413223_cov_135_813849_528. Rhea 10676, 10677; KEGG R04001; MetaNetX MNXR100827.
- 2-Methyl-3-oxopropanoate + Coenzyme A + Nicotinamide adenine dinucleotide → CO2 + Nicotinamide adenine dinucleotide - reduced + Propanoyl-CoA in the cytosol. Methylmalonate semialdehyde dehydrogenase (EC 1.2.1.27), encoded by NODE_1_length_1542392_cov_147_430823_1431. KEGG R00922; MetaNetX MNXR101662.
- L-Threonine → 2-Oxobutanoate + Ammonium in the cytosol. L-threonine deaminase (EC 4.3.1.19), encoded by NODE_2_length_1413223_cov_135_813849_919. Rhea 22108, 22109; KEGG R00996; MetaNetX MNXR104714.
- 2-Oxobutanoate + H+ + Pyruvate → (S)-2-Aceto-2-hydroxybutanoate + CO2 in the cytosol. 2-aceto-2-hydroxybutanoate synthase (EC 2.2.1.6), encoded by NODE_2_length_1413223_cov_135_813849_915 or NODE_5_length_267825_cov_149_979145_141 or (NODE_2_length_1413223_cov_135_813849_522 and NODE_2_length_1413223_cov_135_813849_523). Rhea 27654, 27655; KEGG R08648; MetaNetX MNXR95260.
- (S)-2-Aceto-2-hydroxybutanoate + H+ + Nicotinamide adenine dinucleotide phosphate - reduced ⇌ (R)-2,3-Dihydroxy-3-methylpentanoate + Nicotinamide adenine dinucleotide phosphate in the cytosol. Ketol-acid reductoisomerase (2-Acetolactate) (EC 1.1.1.86), encoded by NODE_2_length_1413223_cov_135_813849_524 or NODE_2_length_1413223_cov_135_813849_917. Rhea 13493, 13494; MetaNetX MNXR100902.
- (R)-2,3-Dihydroxy-3-methylpentanoate → (S)-3-Methyl-2-oxopentanoate + H2O in the cytosol. Dihydroxy-acid dehydratase (2,3-dihydroxy-3-methylpentanoate) (EC 4.2.1.9), encoded by NODE_2_length_1413223_cov_135_813849_918. Rhea 27694, 27695; KEGG R05070; MetaNetX MNXR97359.